Organism: Bos taurus
Category: Metabolite Pathway / Metabolic
Propagated by homology from SMP0022911

Description
A triglyceride (TG, triacylglycerol, TAG, or triacylglyceride) is an ester derived from glycerol and three fatty acids. Triglycerides are the main constituents of body fat in humans and other animals, as well as vegetable fat. They are also present in the blood to enable the bidirectional transference of adipose fat and blood glucose from the liver, and are a major component of human skin oils. (Wikipedia) De novo biosynthesis of triglycerides is also known as the phosphatidic acid pathway, and it is mainly associated with the liver and adipose tissue. All membrane-localized enzymes are coloured dark green in the image. First, dihydroxyacetone phosphate (or glycerone phosphate) from glycolysis is used by the cytosolic enzyme glycerol-3-phosphate dehydrogenase [NAD(+)] to synthesize sn-glycerol 3-phosphate. Second, the mitochondrial outer membrane enzyme glycerol-3-phosphate acyltransferase esterifies an acyl-group to the sn-1 position of sn-glycerol 3-phosphate to form 1-acyl-sn-glycerol 3-phosphate (lysophosphatidic acid or LPA). The next three steps are localized to the endoplasmic reticulum membrane. The enzyme 1-acyl-sn-glycerol-3-phosphate acyltransferase converts LPA into phosphatidic acid (1,2-diacyl-sn-glycerol 3-phosphate) by esterifying an acyl-group to the sn-2 position of the glycerol backbone. Next, magnesium-dependent phosphatidate phosphatase catalyzes the conversion of phosphatidic acid into diacylglycerol. Last, the enzyme diacylglycerol O-acyltransferase synthesizes triacylglycerol from diacylglycerol and a fatty acyl-CoA.

Proteins
Glycerol-3-phosphate dehydrogenase [NAD(+)], cytoplasmic (GPD1, Q5EA88)

Metabolites
Coenzyme A; DG(20:1(11Z)/18:3(9Z,12Z,15Z)/0:0); Dihydroxyacetone phosphate; Eicosapentaenoyl-CoA; Glycerol 3-phosphate; Gondoyl-CoA; Hydrogen Ion; LysoPA(20:1(11Z)/0:0); NAD; NADH; PA(20:1(11Z)/18:3(9Z,12Z,15Z)); Phosphate; TG(20:1(11Z)/18:3(9Z,12Z,15Z)/20:5(5Z,8Z,11Z,14Z,17Z)); Water; α-Linolenoyl-CoA

Reactions among these elements
1. Dihydroxyacetone phosphate + NADH => Glycerol 3-phosphate + NAD; catalysed by Glycerol-3-phosphate dehydrogenase [NAD(+)], cytoplasmic (GPD1)
2. Gondoyl-CoA + Glycerol 3-phosphate => Coenzyme A + LysoPA(20:1(11Z)/0:0); catalysed by Glycerol-3-phosphate acyltransferase (GNPAT)
3. LysoPA(20:1(11Z)/0:0) + α-Linolenoyl-CoA => Coenzyme A + PA(20:1(11Z)/18:3(9Z,12Z,15Z)); catalysed by 1-Acyl-sn-glycerol-3-phosphate acyltransferase
4. PA(20:1(11Z)/18:3(9Z,12Z,15Z)) + Water => DG(20:1(11Z)/18:3(9Z,12Z,15Z)/0:0) + Phosphate; catalysed by Phosphatidate phosphatase
5. DG(20:1(11Z)/18:3(9Z,12Z,15Z)/0:0) + Eicosapentaenoyl-CoA => TG(20:1(11Z)/18:3(9Z,12Z,15Z)/20:5(5Z,8Z,11Z,14Z,17Z)) + Coenzyme A; catalysed by Diacylglycerol O-acyltransferase

References
PMID 16305752, PMID 16276094, PMID 11860120, PMID 19393038, PMID 11827942, PMID 12077321

Pathway: De Novo Triacylglycerol Biosynthesis TG(20:1(11Z)/18:3(9Z,12Z,15Z)/20:5(5Z,8Z,11Z,14Z,17Z)) (SMP0155538)